De Novo Triacylglycerol Biosynthesis TG(21:0/14:0/i-19:0) (SMP0109483, PW110526)

Organism: Bos taurus
Category: Metabolic

Description:
A triglyceride (TG, triacylglycerol, TAG, or triacylglyceride) is an ester derived from glycerol and three fatty acids. Triglycerides are the main constituents of body fat in humans and other animals, as well as vegetable fat. They are also present in the blood to enable the bidirectional transference of adipose fat and blood glucose from the liver, and are a major component of human skin oils (Wikipedia). De novo biosynthesis of triglycerides is also known as the phosphatidic acid pathway, and it is mainly associated with the liver and adipose tissue. All membrane-localized enzymes are coloured dark green in the image. First, dihydroxyacetone phosphate (or glycerone phosphate) from glycolysis is used by the cytosolic enzyme glycerol-3-phosphate dehydrogenase [NAD(+)] to synthesize sn-glycerol 3-phosphate. Second, the mitochondrial outer membrane enzyme glycerol-3-phosphate acyltransferase esterifies an acyl-group to the sn-1 position of sn-glycerol 3-phosphate to form 1-acyl-sn-glycerol 3-phosphate (lysophosphatidic acid or LPA). The next three steps are localized to the endoplasmic reticulum membrane. The enzyme 1-acyl-sn-glycerol-3-phosphate acyltransferase converts LPA into phosphatidic acid (1,2-diacyl-sn-glycerol 3-phosphate) by esterifying an acyl-group to the sn-2 position of the glycerol backbone. Next, magnesium-dependent phosphatidate phosphatase catalyzes the conversion of phosphatidic acid into diacylglycerol. Last, the enzyme diacylglycerol O-acyltransferase synthesizes triacylglycerol from diacylglycerol and a fatty acyl-CoA.

Proteins:
Glycerol-3-phosphate dehydrogenase [NAD(+)], cytoplasmic (GPD1, Q5EA88); Dihydroxyacetone phosphate acyltransferase (GNPAT, A4IF87); Lipin 1 (LPIN1, E1BPE8); Diacylglycerol O-acyltransferase 1 (DGAT1, Q8MK44); 1-acyl-sn-glycerol-3-phosphate acyltransferase alpha (AGPAT1, Q95JH2)

Metabolites:
Coenzyme A; DG(21:0/14:0/0:0); Dihydroxyacetone phosphate; Glycerol 3-phosphate; Heneicosanoyl-CoA; Hydrogen Ion; Isononadecanoyl-CoA; LPA(21:0/0:0); NAD; NADH; PA(21:0/14:0); Phosphate; TG(21:0/14:0/i-19:0); Tetradecanoyl-CoA; Water

Steps:
1. NADH + Dihydroxyacetone phosphate + Hydrogen Ion => NAD + Glycerol 3-phosphate; catalyst: Glycerol-3-phosphate dehydrogenase [NAD(+)], cytoplasmic (GPD1)
2. Heneicosanoyl-CoA + Glycerol 3-phosphate => Coenzyme A + LPA(21:0/0:0); catalyst: Dihydroxyacetone phosphate acyltransferase (GNPAT)
3. Transport: LPA(21:0/0:0) [Mitochondrial Outer Membrane] => LPA(21:0/0:0) [Endoplasmic Reticulum Membrane]
4. LPA(21:0/0:0) + Tetradecanoyl-CoA => Coenzyme A + PA(21:0/14:0); catalyst: 1-acyl-sn-glycerol-3-phosphate acyltransferase alpha (AGPAT1)
5. Water + PA(21:0/14:0) => DG(21:0/14:0/0:0) + Phosphate; catalyst: Lipin 1 (LPIN1)
6. DG(21:0/14:0/0:0) + Isononadecanoyl-CoA => Coenzyme A + TG(21:0/14:0/i-19:0); catalyst: Diacylglycerol O-acyltransferase 1 (DGAT1)

Linked pathways:
Glycolysis via Dihydroxyacetone phosphate